One subsystem of Model Exported from COBRA Toolbox (emilpaulitz/PCM), a genome-scale metabolic model of an organism or community that the file does not name: 9 reactions and 5 genes.

reaction | equation | compartment | EC | gene rule | PMID
D-glyceraldehyde-3-phosphate aldose-ketose-isomerase | Glyceraldehyde 3-phosphate <-> glycerone phosphate | chloroplast | 5.3.1.1 | ATTanz_1_2G21350 | -
ATP:D-fructose 6-phosphotransferase | Adenosine 5-triphosphate + H+, proton + D-Fructose -> Adenosine 5-diphosphate + D-Fructose 6-phosphate | chloroplast | 2.7.1.1, 2.7.1.4 | At1g66430 | -
ATP:D-fructose-6-phosphate 1-phosphotransferase | Adenosine 5-triphosphate + H+, proton + D-Fructose 6-phosphate -> Adenosine 5-diphosphate + Fructose 1,6-bisphosphate | chloroplast | 2.7.1.11 | ATTanz_1_2G22440 or ATTanz_1_5G61120 | -
D-mannose-6-phosphate aldose-ketose-isomerase | 2 H+, proton + D-Mannose 6-phosphate <-> D-Fructose 6-phosphate | chloroplast | 5.3.1.8 | - | -
D-mannose 6-phosphate 1,6-phosphomutase | 2 H+, proton + D-Mannose 6-phosphate <-> D-Mannose 1-phosphate | chloroplast | 5.4.2.8 | - | -
GTP:alpha-D-mannose-1-phosphate guanylyltransferase | Guanosine triphosphate + H+, proton + D-Mannose 1-phosphate -> Diphosphate, Pyrophosphate + GDP-mannose | chloroplast | 2.7.7.13 | - | -
GDP-alpha-D-mannose 4,6-hydro-lyase (GDP-4-dehydro-alpha-D-rhamnose-forming); | GDP-mannose -> H2O, water + GDP-4-dehydro-6-deoxy-D-mannose | chloroplast | 4.2.1.47 | At5g66280 | -
GDP-L-fucose:NADP+ 4-oxidoreductase (3,5-epimerizing) | NADPH + H+, proton + GDP-4-dehydro-6-deoxy-D-mannose -> NADP+ + GDP-L-fucose | chloroplast | 1.1.1.271 | - | -
GDP:D-mannose-1-phosphate guanylyltransferase | Guanosine diphosphate + H+, proton + D-Mannose 1-phosphate -> Orthophosphate + GDP-mannose | chloroplast | 2.7.7.22 | - | -

Subsystem: Fructose and mannose metabolism